Gut microbiome atlas model msp_0710: Steroid hormone biosynthesis
Organism: [Bacteroides] sp. CAG:927 (metagenomic species pangenome msp_0710)
12 reactions.
The model file names no subsystems; reactions are grouped by the subsystem or pathway that their identifiers have in BiGG, VMH, KEGG or MetaCyc, so a group may be only a fragment of its pathway.

1. Cortisol:NADP+ 11-oxidoreductase, EC 1.1.1.146
   NADPH + H+ + Cortisone → NADP + Cortisol  (cytosol)

2. 3beta-Hydroxyandrost-5-en-17-one 3-sulfate sulfohydrolase, EC 3.1.6.2
   H2O + Dehydroepiandrosterone sulfate → Sulfate + H+ + DHA  (cytosol)

3. Cholesterol-sulfate sulfohydrolase, EC 3.1.6.2
   Sulfate + Cholesterol ⇌ H2O + Cholesterol sulfate  (cytosol)

4. Pregnenolone-sulfate sulfohydrolase, EC 3.1.6.2
   Sulfate + Pregnenolone ⇌ H2O + Pregnenolone sulfate  (cytosol)

5. Corticosterone:NADP+ 11-oxidoreductase, EC 1.1.1.146
   NADP + Corticosterone ⇌ NADPH + H+ + 11-Dehydrocorticosterone  (cytosol)

6. Estrone 3-sulfate sulfohydrolase, EC 3.1.6.1
   H2O + Estrone 3-sulfate → Sulfate + H+ + Estrone  (cytosol)

7. 11beta-Hydroxyandrost-4-ene-3,17-dione:NADP+ 11-oxidoreductase, EC 1.1.1.146
   NADP + 4-Androsten-11beta-ol-3,17-dione ⇌ NADPH + H+ + Adrenosterone  (cytosol)

8. Cortolone:NAD+ oxidoreductase, EC 1.1.1.53
   NADH + H+ + Urocortisone → NAD + Cortolone  (cytosol)

9. Cortol:NAD+ oxidoreductase, EC 1.1.1.53
   NADH + H+ + Urocortisol → NAD + Cortol  (cytosol)

10. Tetrahydrocorticosterone:NADP+ 11-oxidoreductase, EC 1.1.1.146
   NADP + Tetrahydrocorticosterone ⇌ NADPH + H+ + 5beta-Pregnane-3alpha,21-diol-11,20-dione  (cytosol)

11. 3alpha,20alpha,21-Trihydroxy-5beta-pregnane-11-one:NAD+, EC 1.1.1.53
   NADH + H+ + 5beta-Pregnane-3alpha,21-diol-11,20-dione → NAD + 3alpha,20alpha,21-Trihydroxy-5beta-pregnane-11-one  (cytosol)

12. Pregnanediol:NAD+ oxidoreductase, EC 1.1.1.53
   NADH + H+ + 3alpha-Hydroxy-5beta-pregnane-20-one → NAD + Diol  (cytosol)